One subsystem of PlantCoreMetabolism v1.3.0 (cropsinsilico/tissue-specific-FBA-models), a genome-scale metabolic model of an organism or community that the file does not name: 18 reactions and 78 genes.

reaction | equation | compartment | EC | gene rule | PMID
F16ALDOLASE-RXN:Fructose-bisphosphate aldolase | FRUCTOSE-16-DIPHOSPHATE <=> Glyceraldehyde3-phosphate + DIHYDROXY-ACETONE-PHOSPHATE | compartment p1 | 4.1.2.13 | Glyma.11G111100 or Glyma.14G010900 or Glyma.04G008300 or Glyma.13G151800 or Glyma.12G153000 or Glyma.10G268500 or Glyma.03G191500 or Glyma.10G066700 or Glyma.11G111400 or Glyma.02G303000 or Glyma.14G189400 or Glyma.12G037400 or Glyma.02G222400 or Glyma.07G103000 or Glyma.20G122500 | -
TRIOSEPISOMERIZATION-RXN:Triosephosphate isomerase | Glyceraldehyde3-phosphate <=> DIHYDROXY-ACETONE-PHOSPHATE | compartment p1 | 5.3.1.1 | Glyma.15G038100 or Glyma.13G336200 or Glyma.13G146200 or Glyma.03G185800 or Glyma.10G059500 or Glyma.19G186000 | -
SEDOBISALDOL-RXN:NIL | DIHYDROXY-ACETONE-PHOSPHATE + ERYTHROSE-4P => D-SEDOHEPTULOSE-1-7-P2 | compartment p1 | 4.1.2.- | - | -
SEDOHEPTULOSE-BISPHOSPHATASE-RXN:Sedoheptulose-bisphosphatase | D-SEDOHEPTULOSE-1-7-P2 + H2O => Pi + D-SEDOHEPTULOSE-7-P | compartment p1 | 3.1.3.37 | Glyma.18G030400 or Glyma.11G227100 or Glyma.11G226900 | -
1TRANSKETO-RXN:Transketolase | D-SEDOHEPTULOSE-7-P + Glyceraldehyde3-phosphate <=> RIBOSE_5P + XYLULOSE-5-PHOSPHATE | compartment p1 | 2.2.1.1 | Glyma.03G027500 or Glyma.10G293500 or Glyma.20G243500 or Glyma.11G118700 or Glyma.01G120200 | -
RIB5PISOM-RXN:Ribose 5-phosphate epimerase | RIBOSE_5P <=> RIBULOSE-5P | compartment p1 | 5.3.1.6 | Glyma.03G246300 or Glyma.15G136200 or Glyma.09G030500 or Glyma.08G214700 or Glyma.19G243000 or Glyma.10G265400 or Glyma.20G125200 or Glyma.19G243800 | -
RIBULP3EPIM-RXN:ribulose phosphate 3-epimerase | RIBULOSE-5P <=> XYLULOSE-5-PHOSPHATE | compartment p1 | 5.1.3.1 | Glyma.19G088400 or Glyma.05G025300 or Glyma.17G101700 or Glyma.16G059000 | -
2TRANSKETO-RXN:Transketolase | XYLULOSE-5-PHOSPHATE + ERYTHROSE-4P <=> FRUCTOSE-6P + Glyceraldehyde3-phosphate | compartment p1 | 2.2.1.1 | - | -
PHOSPHORIBULOKINASE-RXN:Phosphoribulokinase | 0.9 ATP + RIBULOSE-5P + 0.1 aATP => 0.2 aADP + 0.9 H+ + 0.8 ADP + D-RIBULOSE-15-P2 | compartment p1 | 2.7.1.19 | Glyma.09G210900 or Glyma.01G010200 | -
RIBULOSE-BISPHOSPHATE-CARBOXYLASE-RXN:Ribulose-bisphosphate carboxylase | H2O + D-RIBULOSE-15-P2 + CARBON-DIOXIDE + Weights to balance RuBP carboxygenase oxygenase balance => 2 3-Phosphoglycerate + 2 H+ | compartment p1 | 4.1.1.39 | Glyma.13G046200 or Glyma.18G182300 or Glyma.14G089500 or Glyma.19G046600 or Glyma.19G046800 or Glyma.19G046900 or Glyma.18G296900 or Glyma.12G061600 or Glyma.13G097100 or Glyma.19G047000 or Glyma.18G182200 or Glyma.08G365300 | -
PHOSGLYPHOS-RXN:Phosphoglycerate kinase | 3-Phosphoglycerate + 0.9 ATP + 0.1 aATP + 0.1 H+ <=> 0.2 aADP + 0.8 ADP + 1,3-Bisphospho-D-glycerate | compartment p1 | 2.7.2.3 | Glyma.08G165500 or Glyma.15G262100 or Glyma.13G045400 or Glyma.08G165400 or Glyma.15G261900 or Glyma.19G049700 | -
1.2.1.13-RXN:Glyceraldehyde-3-phosphate dehydrogenase (NADP+) (phosphorylating) | NADPH + H+ + 1,3-Bisphospho-D-glycerate => NADP + Pi + Glyceraldehyde3-phosphate | compartment p1 | 1.2.1.13 | Glyma.01G051800 or Glyma.06G015900 or Glyma.04G015900 or Glyma.16G044900 or Glyma.19G106800 or Glyma.12G161000 or Glyma.16G150200 or Glyma.02G068800 | -
F16ALDOLASE-RXN:Fructose-bisphosphate aldolase | FRUCTOSE-16-DIPHOSPHATE <=> Glyceraldehyde3-phosphate + DIHYDROXY-ACETONE-PHOSPHATE | c1 | 4.1.2.13 | Glyma.11G111100 or Glyma.14G010900 or Glyma.04G008300 or Glyma.13G151800 or Glyma.12G153000 or Glyma.10G268500 or Glyma.03G191500 or Glyma.10G066700 or Glyma.11G111400 or Glyma.02G303000 or Glyma.14G189400 or Glyma.12G037400 or Glyma.02G222400 or Glyma.07G103000 or Glyma.20G122500 | -
TRIOSEPISOMERIZATION-RXN:Triosephosphate isomerase | Glyceraldehyde3-phosphate <=> DIHYDROXY-ACETONE-PHOSPHATE | c1 | 5.3.1.1 | Glyma.15G038100 or Glyma.13G336200 or Glyma.13G146200 or Glyma.03G185800 or Glyma.10G059500 or Glyma.19G186000 | -
RIBULP3EPIM-RXN:ribulose phosphate 3-epimerase | RIBULOSE-5P <=> XYLULOSE-5-PHOSPHATE | c1 | 5.1.3.1 | Glyma.19G088400 or Glyma.05G025300 or Glyma.17G101700 or Glyma.16G059000 | -
F16BDEPHOS-RXN:Fructose-bisphosphatase | FRUCTOSE-16-DIPHOSPHATE + H2O + 0.3 H+ => 0.7 Pi + 0.3 aPi + FRUCTOSE-6P | c1 | 3.1.3.11 | Glyma.15G050100 or Glyma.08G182300 or Glyma.20G166400 or Glyma.07G182300 or Glyma.07G142700 or Glyma.10G225400 or Glyma.18G193600 or Glyma.16G168000 or Glyma.08G067500 | -
F16BDEPHOS-RXN:Fructose-bisphosphatase | FRUCTOSE-16-DIPHOSPHATE + H2O => FRUCTOSE-6P + Pi | compartment p1 | 3.1.3.11 | Glyma.15G050100 or Glyma.08G182300 or Glyma.20G166400 or Glyma.07G182300 or Glyma.07G142700 or Glyma.10G225400 or Glyma.18G193600 or Glyma.16G168000 or Glyma.08G067500 | -
PHOSGLYPHOS-RXN:Phosphoglycerate kinase | 0.65 ATP + 0.15 H+ + 3-Phosphoglycerate + 0.35 aATP <=> 0.5 ADP + 1,3-Bisphospho-D-glycerate + 0.5 aADP | c1 | 2.7.2.3 | Glyma.08G165500 or Glyma.15G262100 or Glyma.13G045400 or Glyma.08G165400 or Glyma.15G261900 or Glyma.19G049700 | -

Genes: Glyma.11G111100, Glyma.14G010900, Glyma.04G008300, Glyma.13G151800, Glyma.12G153000, Glyma.10G268500, Glyma.03G191500, Glyma.10G066700, Glyma.11G111400, Glyma.02G303000, Glyma.14G189400, Glyma.12G037400, Glyma.02G222400, Glyma.07G103000, Glyma.20G122500, Glyma.13G046200, Glyma.18G182300, Glyma.14G089500, Glyma.19G046600, Glyma.19G046800, Glyma.19G046900, Glyma.18G296900, Glyma.12G061600, Glyma.13G097100, Glyma.19G047000, Glyma.18G182200, Glyma.08G365300, Glyma.03G027500, Glyma.10G293500, Glyma.20G243500, Glyma.11G118700, Glyma.01G120200, Glyma.01G051800, Glyma.06G015900, Glyma.04G015900, Glyma.16G044900, Glyma.19G106800, Glyma.12G161000, Glyma.16G150200, Glyma.02G068800, Glyma.19G088400, Glyma.05G025300, Glyma.17G101700, Glyma.16G059000, Glyma.15G038100, Glyma.13G336200, Glyma.13G146200, Glyma.03G185800, Glyma.10G059500, Glyma.19G186000, Glyma.15G050100, Glyma.08G182300, Glyma.20G166400, Glyma.07G182300, Glyma.07G142700, Glyma.10G225400, Glyma.18G193600, Glyma.16G168000, Glyma.08G067500, Glyma.18G030400, Glyma.11G227100, Glyma.11G226900, Glyma.09G210900, Glyma.01G010200, Glyma.03G246300, Glyma.15G136200, Glyma.09G030500, Glyma.08G214700, Glyma.19G243000, Glyma.10G265400, Glyma.20G125200, Glyma.19G243800, Glyma.08G165500, Glyma.15G262100, Glyma.13G045400, Glyma.08G165400, Glyma.15G261900, Glyma.19G049700

Subsystem: Calvin-Benson-Basshamcycle